One subsystem of iEC1356_Bl21DE3 with protein synthesis (Gotsmy/FBA-Hyb), a genome-scale metabolic model of an organism or community that the file does not name: 10 reactions and 13 genes.
The model file names no subsystems; reactions are grouped by the subsystem or pathway that their identifiers have in BiGG, VMH, KEGG or MetaCyc, so a group may be only a fragment of its pathway.

1. Fumarase, EC 4.2.1.2
   Fumarate + H2O -> L-Malate  (cytosol)
   Genes: ECD_RS08300 or ECD_RS21020 or ECD_RS08295

2. Malate dehydrogenase, EC 1.1.1.37, 1.1.1.299
   L-Malate + NAD+ -> H+ + NADH + Oxaloacetate  (cytosol)
   Genes: ECD_RS16115

3. Citrate synthase, EC 2.3.3.16, 2.3.3.1, 2.3.3.3
   Acetyl-CoA + H2O + Oxaloacetate -> Citrate + CoA + H+  (cytosol)
   Genes: ECD_RS03490

4. Aconitase (half-reaction A, Citrate hydro-lyase), EC 4.2.1.3
   Citrate -> Cis-Aconitate + H2O  (cytosol)
   Genes: ECD_RS00615 or ECD_RS06695

5. Aconitase (half-reaction B, Isocitrate hydro-lyase), EC 4.2.1.3
   Cis-Aconitate + H2O -> Isocitrate  (cytosol)
   Genes: ECD_RS00615 or ECD_RS06695

6. Isocitrate dehydrogenase (NADP), EC 1.1.1.42
   Isocitrate + NADP+ -> 2-Oxoglutarate + CO2 + NADPH  (cytosol)
   Genes: ECD_RS06035

7. 2-Oxogluterate dehydrogenase, EC 1.2.1.52, 2.3.1.61, 1.8.1.4, 1.2.4.2
   2-Oxoglutarate + CoA + NAD+ -> CO2 + NADH + Succinyl-CoA  (cytosol)
   Genes: ECD_RS00605 and ECD_RS03525 and ECD_RS03530

8. Succinyl-CoA synthetase (ADP-forming), EC 6.2.1.5
   ADP + Phosphate + Succinyl-CoA -> ATP + CoA + Succinate  (cytosol)

9. Succinyl-CoA synthetase (ADP-forming), EC 6.2.1.5
   ATP + CoA + Succinate -> ADP + Phosphate + Succinyl-CoA  (cytosol)
   Genes: ECD_RS03535 and ECD_RS03540

10. Malate oxidase, EC 1.1.5.4
   L-Malate + O2 -> Hydrogen peroxide + Oxaloacetate  (cytosol)

Genes: ECD_RS00615, ECD_RS06695, ECD_RS00605, ECD_RS03525, ECD_RS03530, ECD_RS03490, ECD_RS08300, ECD_RS21020, ECD_RS08295, ECD_RS06035, ECD_RS16115, ECD_RS03535, ECD_RS03540

Subsystem: Citric Acid Cycle